UTP and CTP dephosphorylation I in an organism or community that the file does not name
Subsystem of BP (cumbof/muODE), a genome-scale metabolic model of an organism or community that the file does not name. It holds 4 reactions and 5 genes.

reaction | equation | compartment | EC | gene rule | PMID
ATP phosphohydrolase (protein-secreting) | H2O + ATP → H+ + ADP + Phosphate | cytosol | 7.1.2.2 | ABXX02000005_1_76 or ABXX02000001_1_422 or ABXX02000002_1_261 | -
UTP:ammonia ligase(ADP-forming) | ATP + NH3 + UTP → 2 H+ + ADP + Phosphate + CTP | cytosol | 6.3.4.2 | ABXX02000003_1_122 | -
UTP:L-glutamine amido-ligase (ADP-forming) | H2O + ATP + L-Glutamine + UTP → 2 H+ + ADP + Phosphate + L-Glutamate + CTP | cytosol | 6.3.4.2 | ABXX02000003_1_122 | -
dCDP nucleotidohydrolase | H2O + dCDP → 2 H+ + Phosphate + dCMP | cytosol | 3.6.1.9, 3.6.1.12, 3.6.1.65 | ABXX02000005_1_92 | -

Genes: ABXX02000005_1_76, ABXX02000001_1_422, ABXX02000002_1_261, ABXX02000003_1_122, ABXX02000005_1_92